A KEGG organism pathway
Organism: Candidatus Megaera endosymbiont of Mesostigma viride (Prokaryotes > Bacteria > Alphaproteobacteria > Megaera)
Derived from the reference map by orthology, which does not show that the pathway is active here.

Reaction sequence 1
(1) D-Fructose 6-phosphate + D-Glyceraldehyde 3-phosphate <=> D-Erythrose 4-phosphate + D-Xylulose 5-phosphate (R01067, EC 2.2.1.1). Catalysed by transketolase: tkt (LF888_01360).
(2) D-Erythrose 4-phosphate + D-Fructose 6-phosphate <=> Sedoheptulose 7-phosphate + D-Glyceraldehyde 3-phosphate. Sedoheptulose 7-phosphate + D-Glyceraldehyde 3-phosphate <=> D-Erythrose 4-phosphate + D-Fructose 6-phosphate (R08575, EC 2.2.1.2). Catalysed by transaldolase: LF888_05045.
(3) Sedoheptulose 7-phosphate + D-Glyceraldehyde 3-phosphate <=> D-Ribose 5-phosphate + D-Xylulose 5-phosphate (R01641, EC 2.2.1.1). Catalysed by transketolase: tkt.
(4) D-Xylulose 5-phosphate <=> D-Ribulose 5-phosphate. D-Ribulose 5-phosphate <=> D-Xylulose 5-phosphate (R01529, EC 5.1.3.1). Catalysed by ribulose-phosphate 3-epimerase: rpe (LF888_01910).
(5) D-Ribulose 5-phosphate <=> D-Ribose 5-phosphate. D-Ribose 5-phosphate <=> D-Ribulose 5-phosphate (R01056, EC 5.3.1.6). Catalysed by ribose 5-phosphate isomerase B: rpiB (LF888_06035).

Reaction sequence 2
(1) (S)-Malate <=> Pyruvate + CO2. (S)-Malate + NADP+ <=> Pyruvate + CO2 + NADPH + H+ (R00216, EC 1.1.1.40). Catalysed by malate dehydrogenase (oxaloacetate-decarboxylating)(NADP+): LF888_02865.
(2) Pyruvate <=> Phosphoenolpyruvate. ATP + Pyruvate + Orthophosphate <=> AMP + Phosphoenolpyruvate + Diphosphate (R00206, EC 2.7.9.1). Catalysed by pyruvate, orthophosphate dikinase: ppdK (LF888_01760).

Reaction sequence 3 (genes listed for only part of it)
(1) Acetyl-CoA <=> Pyruvate. Reaction R01196 or R10866. No gene is listed for this step.
(2) Pyruvate <=> Phosphoenolpyruvate. Reaction R00206 (ppdK), as in step 2 of reaction sequence 2.
(3) Phosphoenolpyruvate <=> Oxaloacetate. Reaction R00345. No gene is listed for this step.
(4) Oxaloacetate <=> (S)-Malate. (S)-Malate + NAD+ <=> Oxaloacetate + NADH + H+ (R00342, EC 1.1.1.37). Catalysed by malate dehydrogenase: mdh (LF888_04305).
(5) (S)-Malate <=> Fumarate. (S)-Malate <=> Fumarate + H2O (R01082, EC 4.2.1.2). Catalysed by fumarate hydratase, class II: fumC (LF888_01180).
(6) Fumarate <=> Succinate. Quinone + Succinate <=> Hydroquinone + Fumarate (R02164, EC 1.3.5.1). Catalysed by succinate dehydrogenase iron-sulfur subunit: LF888_00600; succinate dehydrogenase cytochrome b subunit: sdhC (LF888_01465); succinate dehydrogenase membrane anchor subunit: sdhD (LF888_01470).
(7) Succinate <=> Succinyl-CoA. ATP + Succinate + CoA <=> ADP + Orthophosphate + Succinyl-CoA (R00405, EC 6.2.1.5). Catalysed by succinyl-CoA synthetase alpha subunit: sucD (LF888_03425); succinyl-CoA synthetase beta subunit: sucC (LF888_03420).
(8) Succinyl-CoA <=> 2-Oxoglutarate. Reaction R01197. No gene is listed for this step.
(9) 2-Oxoglutarate <=> Isocitrate. Isocitrate + NADP+ <=> 2-Oxoglutarate + CO2 + NADPH + H+ (R00267, EC 1.1.1.42). Catalysed by isocitrate dehydrogenase: LF888_01520.
(10) Isocitrate <=> cis-Aconitate. Isocitrate <=> cis-Aconitate + H2O (R01900, EC 4.2.1.3). Catalysed by aconitate hydratase: acnA (LF888_01565).
(11) cis-Aconitate <=> Citrate. Citrate <=> cis-Aconitate + H2O (R01325, EC 4.2.1.3). Catalysed by aconitate hydratase: acnA.
(12) Citrate <=> (3S)-Citryl-CoA. Reaction R01322. No gene is listed for this step.
(13) (3S)-Citryl-CoA <=> Oxaloacetate + Acetyl-CoA. Reaction R00354. No gene is listed for this step.

Reaction sequence 4 (genes listed for only part of it)
(1) beta-D-Glucose 6-phosphate <=> D-Glucono-1,5-lactone 6-phosphate. Reaction R02736 or R10907. No gene is listed for this step.
(2) D-Glucono-1,5-lactone 6-phosphate <=> 6-Phospho-D-gluconate. Reaction R02035. No gene is listed for this step.
(3) 6-Phospho-D-gluconate <=> D-Ribulose 5-phosphate. Reaction R01528 or R10221. No gene is listed for this step.
(4) D-Ribulose 5-phosphate <=> D-Xylulose 5-phosphate. Reaction R01529 (rpe), as in step 4 of reaction sequence 1.
(5) From the product of step 3: D-Ribulose 5-phosphate <=> D-Ribose 5-phosphate. Reaction R01056 (rpiB), as in step 5 of reaction sequence 1.
(6) D-Ribose 5-phosphate + D-Xylulose 5-phosphate <=> Sedoheptulose 7-phosphate + D-Glyceraldehyde 3-phosphate. Reaction R01641 (tkt), as in step 3 of reaction sequence 1.
(7) Sedoheptulose 7-phosphate + D-Glyceraldehyde 3-phosphate <=> D-Erythrose 4-phosphate + D-Fructose 6-phosphate. Reaction R08575 (LF888_05045), as in step 2 of reaction sequence 1.
(8) D-Erythrose 4-phosphate + D-Xylulose 5-phosphate <=> D-Fructose 6-phosphate + D-Glyceraldehyde 3-phosphate. Reaction R01067 (tkt), as in step 1 of reaction sequence 1.
(9) D-Fructose 6-phosphate <=> alpha-D-Glucose 6-phosphate. alpha-D-Glucose 6-phosphate <=> D-Fructose 6-phosphate (R13199, EC 5.3.1.9). Catalysed by glucose-6-phosphate isomerase: LF888_04045.
(10) alpha-D-Glucose 6-phosphate <=> beta-D-Glucose 6-phosphate (R02739, EC 5.3.1.9). Catalysed by glucose-6-phosphate isomerase: LF888_04045.

Further reactions
* 3-Hydroxypropionyl-CoA <=> Propenoyl-CoA. 3-Hydroxypropionyl-CoA <=> Propenoyl-CoA + H2O (R03045, EC 4.2.1.17). Catalysed by 3-hydroxyacyl-CoA dehydrogenase / enoyl-CoA hydratase / 3-hydroxybutyryl-CoA epimerase: LF888_04620.
* Propanoyl-CoA <=> (S)-Methylmalonyl-CoA. ATP + Propanoyl-CoA + HCO3- <=> ADP + Orthophosphate + (S)-Methylmalonyl-CoA (R01859, EC 6.4.1.3). Catalysed by propionyl-CoA carboxylase alpha subunit: LF888_01770; propionyl-CoA carboxylase beta subunit: LF888_01775.
* Crotonoyl-CoA <=> (S)-3-Hydroxybutanoyl-CoA. (S)-3-Hydroxybutanoyl-CoA <=> Crotonoyl-CoA + H2O (R03026, EC 4.2.1.17). Catalysed by 3-hydroxyacyl-CoA dehydrogenase / enoyl-CoA hydratase / 3-hydroxybutyryl-CoA epimerase: LF888_04620.
* (S)-3-Hydroxybutanoyl-CoA <=> Acetoacetyl-CoA. (S)-3-Hydroxybutanoyl-CoA + NAD+ <=> Acetoacetyl-CoA + NADH + H+ (R01975, EC 1.1.1.35). Catalysed by 3-hydroxyacyl-CoA dehydrogenase / enoyl-CoA hydratase / 3-hydroxybutyryl-CoA epimerase: LF888_04620.
* Acetoacetyl-CoA <=> Acetyl-CoA. 2 Acetyl-CoA <=> CoA + Acetoacetyl-CoA (R00238, EC 2.3.1.9). Catalysed by acetyl-CoA C-acetyltransferase: LF888_01030.
* Acetoacetyl-CoA <=> (R)-3-Hydroxybutanoyl-CoA. (R)-3-Hydroxybutanoyl-CoA + NADP+ <=> Acetoacetyl-CoA + NADPH + H+ (R01977, EC 1.1.1.36). Catalysed by acetoacetyl-CoA reductase: LF888_01415.
* Oxaloacetate + Acetyl-CoA <=> Citrate. Citrate + CoA <=> Acetyl-CoA + H2O + Oxaloacetate (R00351, EC 2.3.3.1). Catalysed by citrate synthase: LF888_04480.
* Isocitrate <=> Oxalosuccinate. Isocitrate + NADP+ <=> Oxalosuccinate + NADPH + H+ (R01899, EC 1.1.1.42). Catalysed by isocitrate dehydrogenase: LF888_01520.
* Oxalosuccinate <=> 2-Oxoglutarate. Oxalosuccinate <=> 2-Oxoglutarate + CO2 (R00268, EC 1.1.1.42). Catalysed by isocitrate dehydrogenase: LF888_01520.
* D-Glyceraldehyde 3-phosphate <=> Glycerone phosphate (R01015, EC 5.3.1.1). Catalysed by triosephosphate isomerase (TIM): tpiA (LF888_00915).
* Glycine <=> L-Serine. 5,10-Methylenetetrahydrofolate + Glycine + H2O <=> Tetrahydrofolate + L-Serine (R00945, EC 2.1.2.1). Catalysed by glycine hydroxymethyltransferase: LF888_02460.
* 5-Carboxy-2-pentenoyl-CoA <=> (3S)-3-Hydroxyadipyl-CoA. 5-Carboxy-2-pentenoyl-CoA + H2O <=> (3S)-3-Hydroxyadipyl-CoA (R06942, EC 4.2.1.17). Catalysed by 3-hydroxyacyl-CoA dehydrogenase / enoyl-CoA hydratase / 3-hydroxybutyryl-CoA epimerase: LF888_04620.
* (3S)-3-Hydroxyadipyl-CoA <=> 3-Oxoadipyl-CoA. (3S)-3-Hydroxyadipyl-CoA + NAD+ <=> 3-Oxoadipyl-CoA + NADH + H+ (R06941, EC 1.1.1.35). Catalysed by 3-hydroxyacyl-CoA dehydrogenase / enoyl-CoA hydratase / 3-hydroxybutyryl-CoA epimerase: LF888_04620.
* 10-Formyltetrahydrofolate <=> 5,10-Methenyltetrahydrofolate. 5,10-Methenyltetrahydrofolate + H2O <=> 10-Formyltetrahydrofolate + H+ (R01655, EC 3.5.4.9). Catalysed by methylenetetrahydrofolate dehydrogenase (NADP+) / methenyltetrahydrofolate cyclohydrolase: LF888_01200.
* 5,10-Methenyltetrahydrofolate <=> 5,10-Methylenetetrahydrofolate. 5,10-Methylenetetrahydrofolate + NADP+ <=> 5,10-Methenyltetrahydrofolate + NADPH (R01220, EC 1.5.1.5). Catalysed by methylenetetrahydrofolate dehydrogenase (NADP+) / methenyltetrahydrofolate cyclohydrolase: LF888_01200.
* (2R)-3-Sulfolactate <=> 3-Sulfopyruvate. (2R)-3-Sulfolactate + NAD+ <=> 3-Sulfopyruvate + NADH + H+ (R07136, EC 1.1.1.37). Catalysed by malate dehydrogenase: mdh.
* L-Aspartate <=> 4-Phospho-L-aspartate. ATP + L-Aspartate <=> ADP + 4-Phospho-L-aspartate (R00480, EC 2.7.2.4). Catalysed by aspartate kinase: LF888_01870.
* 4-Phospho-L-aspartate <=> L-Aspartate 4-semialdehyde. L-Aspartate 4-semialdehyde + Orthophosphate + NADP+ <=> 4-Phospho-L-aspartate + NADPH + H+ (R02291, EC 1.2.1.11). Catalysed by aspartate-semialdehyde dehydrogenase: asd (LF888_02425).
* (Z)-But-2-ene-1,2,3-tricarboxylate <=> (2S,3R)-3-Hydroxybutane-1,2,3-tricarboxylate. (2S,3R)-3-Hydroxybutane-1,2,3-tricarboxylate <=> (Z)-But-2-ene-1,2,3-tricarboxylate + H2O (R04425, EC 4.2.1.99). Catalysed by aconitate hydratase A / 2-methylisocitrate dehydratase: acnA.
* Pyruvate <=> Acetyl-CoA. Pyruvate + CoA + NAD+ <=> Acetyl-CoA + CO2 + NADH + H+ (R00209, EC 1.2.1.104). Catalysed by pyruvate dehydrogenase E1 component subunit alpha: pdhA (LF888_01155); pyruvate dehydrogenase E1 component subunit beta: LF888_01160; dihydrolipoyl dehydrogenase: lpdA (LF888_01170), lpdA (LF888_02520); pyruvate dehydrogenase E2 component (dihydrolipoyllysine-residue acetyltransferase): LF888_01165.
* L-Glutamate <=> 2-Oxoglutarate. L-Glutamate + NAD+ + H2O <=> 2-Oxoglutarate + Ammonia + NADH + H+ (R00243, EC 1.4.1.2). Catalysed by glutamate dehydrogenase: LF888_02280.
* 2-Oxoglutarate <=> Succinyl-CoA. 2-Oxoglutarate + CoA + NAD+ <=> Succinyl-CoA + CO2 + NADH + H+ (R08549, EC 1.2.1.105). Catalysed by 2-oxoglutarate dehydrogenase E1 component: LF888_06315; dihydrolipoyl dehydrogenase: lpdA; 2-oxoglutarate dehydrogenase E2 component (dihydrolipoamide succinyltransferase): odhB (LF888_06320).
* L-Glutamate <=> L-Glutamyl-tRNA(Glu). tRNA(Glu) + L-Glutamate + ATP <=> L-Glutamyl-tRNA(Glu) + Diphosphate + AMP (R05578, EC 6.1.1.17). Catalysed by glutamyl-tRNA synthetase: gltX (LF888_00590), gltX (LF888_01185).
* 5-Aminolevulinate <=> Porphobilinogen. 2 5-Aminolevulinate <=> Porphobilinogen + 2 H2O (R00036, EC 4.2.1.24). Catalysed by porphobilinogen synthase: hemB (LF888_04175).
* Porphobilinogen <=> Hydroxymethylbilane. 4 Porphobilinogen + H2O <=> Hydroxymethylbilane + 4 Ammonia (R00084, EC 2.5.1.61). Catalysed by hydroxymethylbilane synthase: hemC (LF888_01995).
* D-Ribose 5-phosphate <=> 5-Phospho-alpha-D-ribose 1-diphosphate. ATP + D-Ribose 5-phosphate <=> AMP + 5-Phospho-alpha-D-ribose 1-diphosphate (R01049, EC 2.7.6.1). Catalysed by ribose-phosphate pyrophosphokinase: LF888_05195.
* L-Serine <=> 5,10-Methylenetetrahydromethanopterin. L-Serine + 5,6,7,8-Tetrahydromethanopterin <=> 5,10-Methylenetetrahydromethanopterin + Glycine + H2O (R09099, EC 2.1.2.1). Catalysed by glycine hydroxymethyltransferase: LF888_02460.
* alpha-D-Glucose 6-phosphate <=> beta-D-Fructose 6-phosphate (R02740, EC 5.3.1.9). Catalysed by glucose-6-phosphate isomerase: LF888_04045.
* 4-Hydroxybenzoate <=> Phenol. 4-Hydroxybenzoate <=> Phenol + CO2 (R01238, EC 4.1.1.61). Catalysed by flavin prenyltransferase: LF888_04555.
* L-Aspartate 4-semialdehyde <=> (2S,4S)-4-Hydroxy-2,3,4,5-tetrahydrodipicolinate. L-Aspartate 4-semialdehyde + Pyruvate <=> (2S,4S)-4-Hydroxy-2,3,4,5-tetrahydrodipicolinate + H2O (R10147, EC 4.3.3.7). Catalysed by 4-hydroxy-tetrahydrodipicolinate synthase: dapA (LF888_01735).
* 3-Hydroxypimeloyl-CoA <=> 3-Oxopimeloyl-CoA. 3-Hydroxypimeloyl-CoA + NAD+ <=> 3-Oxopimeloyl-CoA + NADH + H+ (R05305, EC 1.1.1.35). Catalysed by 3-hydroxyacyl-CoA dehydrogenase / enoyl-CoA hydratase / 3-hydroxybutyryl-CoA epimerase: LF888_04620.
* Ammonia <=> L-Glutamine. ATP + L-Glutamate + Ammonia <=> ADP + Orthophosphate + L-Glutamine (R00253, EC 6.3.1.2). Catalysed by glutamine synthetase: LF888_02420, LF888_04275, LF888_04775.
* 3'-Phosphoadenylyl sulfate <=> Adenylyl sulfate. 3'-Phosphoadenylyl sulfate + H2O <=> Adenylyl sulfate + Orthophosphate (R00508, EC 3.1.3.7). Catalysed by 3'(2'), 5'-bisphosphate nucleotidase: LF888_01205.
* UDP-glucose <=> UDP-glucuronate. UDP-glucose + H2O + 2 NAD+ <=> UDP-glucuronate + 2 NADH + 2 H+ (R00286, EC 1.1.1.22). Catalysed by UDPglucose 6-dehydrogenase: LF888_03690.
* L-Threonine <=> Glycine. L-Threonine <=> Glycine + Acetaldehyde (R00751, EC 4.1.2.48). Catalysed by threonine aldolase: LF888_00255, LF888_00260.
* N-Succinyl-LL-2,6-diaminoheptanedioate <=> LL-2,6-Diaminoheptanedioate. N-Succinyl-LL-2,6-diaminoheptanedioate + H2O <=> Succinate + LL-2,6-Diaminoheptanedioate (R02734, EC 3.5.1.18). Catalysed by succinyl-diaminopimelate desuccinylase: dapE (LF888_04420).
* LL-2,6-Diaminoheptanedioate <=> meso-2,6-Diaminoheptanedioate (R02735, EC 5.1.1.7). Catalysed by diaminopimelate epimerase: dapF (LF888_04095).
* D-Allose 6-phosphate <=> D-Allulose 6-phosphate (R09030, EC 5.3.1.6). Catalysed by ribose 5-phosphate isomerase B: rpiB.
* (2E)-5-Methylhexa-2,4-dienoyl-CoA <=> 3-Hydroxy-5-methylhex-4-enoyl-CoA. (2E)-5-Methylhexa-2,4-dienoyl-CoA + H2O <=> 3-Hydroxy-5-methylhex-4-enoyl-CoA (R08093, EC 4.2.1.17). Catalysed by 3-hydroxyacyl-CoA dehydrogenase / enoyl-CoA hydratase / 3-hydroxybutyryl-CoA epimerase: LF888_04620.
* 3-Hydroxy-5-methylhex-4-enoyl-CoA <=> 5-Methyl-3-oxo-4-hexenoyl-CoA. 3-Hydroxy-5-methylhex-4-enoyl-CoA + NAD+ <=> 5-Methyl-3-oxo-4-hexenoyl-CoA + NADH + H+ (R08094, EC 1.1.1.35). Catalysed by 3-hydroxyacyl-CoA dehydrogenase / enoyl-CoA hydratase / 3-hydroxybutyryl-CoA epimerase: LF888_04620.
* 2,3,4,5-Tetrahydrodipicolinate <=> (2S,4S)-4-Hydroxy-2,3,4,5-tetrahydrodipicolinate. 2,3,4,5-Tetrahydrodipicolinate + NAD+ + H2O <=> (2S,4S)-4-Hydroxy-2,3,4,5-tetrahydrodipicolinate + NADH + H+ (R04198, EC 1.17.1.8). Catalysed by 4-hydroxy-tetrahydrodipicolinate reductase: dapB (LF888_04455).
* 2,3,4,5-Tetrahydrodipicolinate <=> (2S,4S)-4-Hydroxy-2,3,4,5-tetrahydrodipicolinate. 2,3,4,5-Tetrahydrodipicolinate + NADP+ + H2O <=> (2S,4S)-4-Hydroxy-2,3,4,5-tetrahydrodipicolinate + NADPH + H+ (R04199, EC 1.17.1.8). Catalysed by 4-hydroxy-tetrahydrodipicolinate reductase: dapB.
* 2,3,4,5-Tetrahydrodipicolinate <=> N-Succinyl-2-L-amino-6-oxoheptanedioate. Succinyl-CoA + 2,3,4,5-Tetrahydrodipicolinate + H2O <=> CoA + N-Succinyl-2-L-amino-6-oxoheptanedioate (R04365, EC 2.3.1.117). Catalysed by 2,3,4,5-tetrahydropyridine-2,6-dicarboxylate N-succinyltransferase: dapD (LF888_04425).

This pathway is Microbial metabolism in diverse environments - Candidatus Megaera endosymbiont of Mesostigma viride.
KEGG pathway menm01120
Class: Pathway map

Modules complete in this genome
* Pentose phosphate pathway, non-oxidative phase, fructose-6P => ribose-5P (M00007)
* CAM (Crassulacean acid metabolism), light (M00169)

Related pathways
* Glycolysis / Gluconeogenesis; Citrate cycle (TCA cycle); Pentose phosphate pathway; Fructose and mannose metabolism; Purine metabolism; Glycine, serine and threonine metabolism; Lysine biosynthesis; Lysine degradation; Tyrosine metabolism; Phenylalanine metabolism; Benzoate degradation; Inositol phosphate metabolism; Pyruvate metabolism; Glyoxylate and dicarboxylate metabolism; Methane metabolism; Carbon fixation by Calvin cycle; Other carbon fixation pathways; Nicotinate and nicotinamide metabolism; Pinene, camphor and geraniol degradation; Nitrogen metabolism; Caprolactam degradation
